Organism: Rattus norvegicus
Category: Metabolic

Description:
A triglyceride (TG, triacylglycerol, TAG, or triacylglyceride) is an ester derived from glycerol and three fatty acids. Triglycerides are the main constituents of body fat in humans and other animals, as well as vegetable fat. They are also present in the blood to enable the bidirectional transference of adipose fat and blood glucose from the liver, and are a major component of human skin oils (Wikipedia). De novo biosynthesis of triglycerides is also known as the phosphatidic acid pathway, and it is mainly associated with the liver and adipose tissue. All membrane-localized enzymes are coloured dark green in the image. First, dihydroxyacetone phosphate (or glycerone phosphate) from glycolysis is used by the cytosolic enzyme glycerol-3-phosphate dehydrogenase [NAD(+)] to synthesize sn-glycerol 3-phosphate. Second, the mitochondrial outer membrane enzyme glycerol-3-phosphate acyltransferase esterifies an acyl-group to the sn-1 position of sn-glycerol 3-phosphate to form 1-acyl-sn-glycerol 3-phosphate (lysophosphatidic acid or LPA). The next three steps are localized to the endoplasmic reticulum membrane. The enzyme 1-acyl-sn-glycerol-3-phosphate acyltransferase converts LPA into phosphatidic acid (1,2-diacyl-sn-glycerol 3-phosphate) by esterifying an acyl-group to the sn-2 position of the glycerol backbone. Next, magnesium-dependent phosphatidate phosphatase catalyzes the conversion of phosphatidic acid into diacylglycerol. Last, the enzyme diacylglycerol O-acyltransferase synthesizes triacylglycerol from diacylglycerol and a fatty acyl-CoA.

Reactions and transport:
1. NADH + Dihydroxyacetone phosphate + Hydrogen Ion => NAD + Glycerol 3-phosphate; catalyst: Glycerol-3-phosphate dehydrogenase [NAD(+)], cytoplasmic (Gpd1l)
2. Stearoyl-CoA + Glycerol 3-phosphate => Coenzyme A + LPA(18:0/0:0); catalyst: Glycerol-3-phosphate acyltransferase 2, mitochondrial (Gpat2)
3. Transport: LPA(18:0/0:0) [Mitochondrial Outer Membrane] => LPA(18:0/0:0) [Endoplasmic Reticulum Membrane]
4. LPA(18:0/0:0) + Stearidonoyl-CoA => Coenzyme A + PA(18:0/18:4(6Z,9Z,12Z,15Z)); catalyst: 1-acylglycerol-3-phosphate O-acyltransferase 1
5. Water + PA(18:0/18:4(6Z,9Z,12Z,15Z)) => DG(18:0/18:4(6Z,9Z,12Z,15Z)/0:0) + Phosphate; catalyst: Lipin 2
6. Gondoyl-CoA + DG(18:0/18:4(6Z,9Z,12Z,15Z)/0:0) => Coenzyme A + TG(18:0/18:4(6Z,9Z,12Z,15Z)/20:1(11Z)); catalyst: Diacylglycerol O-acyltransferase (Dgat1)

Linked pathways:
Glycolysis via Dihydroxyacetone phosphate

Proteins:
Glycerol-3-phosphate dehydrogenase [NAD(+)] (Gpd1l, D3ZAP9); Glycerol-3-phosphate acyltransferase 2, mitochondrial (Gpat2, D3ZI76); 1-acylglycerol-3-phosphate O-acyltransferase 1; Lipin 2; Diacylglycerol O-acyltransferase 1 (Dgat1, Q9ERM3)

Metabolites:
Coenzyme A; DG(18:0/18:4(6Z,9Z,12Z,15Z)/0:0); Dihydroxyacetone phosphate; Glycerol 3-phosphate; Gondoyl-CoA; Hydrogen Ion; LPA(18:0/0:0); NAD; NADH; PA(18:0/18:4(6Z,9Z,12Z,15Z)); Phosphate; Stearidonoyl-CoA; Stearoyl-CoA; TG(18:0/18:4(6Z,9Z,12Z,15Z)/20:1(11Z)); Water

Pathway: De Novo Triacylglycerol Biosynthesis TG(18:0/18:4(6Z,9Z,12Z,15Z)/20:1(11Z)) (SMP0089946, PW090966)